Folate metabolism in Clostridium botulinum A str. ATCC 3502
Subsystem of AGORA 1.03 Clostridium botulinum A str. ATCC 3502, a genome-scale metabolic model of Clostridium botulinum A str. ATCC 3502. It holds 24 reactions and 13 genes.

1. alkaline phosphatase (Dihydroneopterin) (AKP1), EC 3.1.3.1
   7,8-dihydroneopterin 3-triphosphate(4-) + 3 H2O → Dihydroneopterin + 2 H+ + 3 phosphate  (cytosol)

2. dihydroneopterin aldolase (DHNPA)
   Dihydroneopterin → 2-Amino-4-hydroxy-6-hydroxymethyl-7,8-dihydropteridine + glycolaldehyde  (cytosol)

3. dihydropteroate synthase (DHPS)
   2-Amino-4-hydroxy-6-hydroxymethyl-7,8-dihydropteridine + 4-Aminobenzoate → Dihydropteroate + H2O  (cytosol)
   Genes: g.1398.peg.3532

4. dihydrofolate synthase (DHFS), EC 6.3.2.12, 6.3.2.17
   ATP + Dihydropteroate + L-glutamate(1-) → ADP + 7,8-Dihydrofolate + H+ + phosphate  (cytosol)
   Genes: g.1398.peg.2490 and g.1398.peg.2490

5. dihydrofolate reductase (DHFOR2)
   7,8-Dihydrofolate + NADP+ ⇌ Folate + NADPH  (cytosol)
   Genes: g.1398.peg.1286 or g.1398.peg.3532

6. Dihydrofolate Reductase (DHFR), EC 1.5.1.3
   7,8-Dihydrofolate + H+ + NADPH ⇌ NADP+ + 5,6,7,8-Tetrahydrofolate  (cytosol)
   Genes: g.1398.peg.1286 or g.1398.peg.3532

7. TetrahydrofolateL-glutamate gamma-ligase (ADP-forming) (FPGS_tm), EC 6.3.2.17
   ATP + L-glutamate(1-) + 5,6,7,8-Tetrahydrofolate → ADP + H+ + phosphate + Tetrahydrofolyl-[Glu](2)  (cytosol)
   Genes: g.1398.peg.2490 and g.1398.peg.2490

8. Formate-Tetrahydrofolate Ligase (FTHFL)
   ATP + Formate + 5,6,7,8-Tetrahydrofolate → 10-Formyltetrahydrofolate + ADP + phosphate  (cytosol)
   Genes: g.1398.peg.2408

9. Folylpolyglutamate Synthetase (10Fthf) (FPGS7)
   10-Formyltetrahydrofolate + ATP + 4 L-glutamate(1-) → 10-formyltetrahydrofolate-[Glu](5) + ADP + 3 H2O + H+ + phosphate  (cytosol)
   Genes: g.1398.peg.2490 and g.1398.peg.2490

10. Methenyltetrahydrofolate Cyclohydrolase (MTHFC), EC 1.5.1.15, 3.5.4.9
   H2O + 5,10-Methenyltetrahydrofolate ⇌ 10-Formyltetrahydrofolate + H+  (cytosol)
   Genes: g.1398.peg.2408 or (g.1398.peg.682 and g.1398.peg.682)

11. Glutamate formiminotransferase (EC 2.1.2.5) @ Glutamate formyltransferase (GLUFORT)
   5-Formiminotetrahydrofolate + L-glutamate(1-) ⇌ N-Formimidoyl-L-glutamate + H+ + 5,6,7,8-Tetrahydrofolate  (cytosol)
   Genes: g.1398.peg.1688

12. Glycine Cleavage System (GLYCL), EC 1.4.4.2, 1.8.1.4, 2.1.2.10
   Glycine + NAD+ + 5,6,7,8-Tetrahydrofolate → CO2 + 5,10-Methylenetetrahydrofolate + NADH + Ammonium  (cytosol)
   Genes: g.1398.peg.2652

13. methylenetetrahydrofolate reductase NADPH2 (METFR)
   5-Methyltetrahydrofolate + NADP+ ⇌ 2 H+ + 5,10-Methylenetetrahydrofolate + NADPH  (cytosol)
   Genes: g.1398.peg.482

14. Methylenetetrahydrofolate Dehydrogenase (NADP) (MTHFD), EC 1.5.1.5
   5,10-Methylenetetrahydrofolate + NADP+ ⇌ 5,10-Methenyltetrahydrofolate + NADPH  (cytosol)
   Genes: g.1398.peg.682 and g.1398.peg.682

15. aminomethyltransferase (FOMETR)
   5-formyltetrahydrofolate(2-) + H+ ⇌ H2O + 5,10-Methenyltetrahydrofolate  (cytosol)
   Genes: g.1398.peg.2652

16. Formiminotetrahydrofolate Cyclodeaminase (Ec 4.3.1.4) (FORTHFC)
   5-Formiminotetrahydrofolate + 2 H+ ⇌ 5,10-Methenyltetrahydrofolate + Ammonium  (cytosol)
   Genes: g.1398.peg.361

17. 5-Methyltetrahydrofolate:NAD+ Oxidoreductase / Ec:1.5.1.20 (r0792)
   5-Methyltetrahydrofolate + NAD+ ⇌ 2 H+ + 5,10-Methylenetetrahydrofolate + NADH  (cytosol)
   Genes: g.1398.peg.482

18. 2-amino-4-hydroxy-6-hydroxymethyldihydropteridine diphosphokinase (HPPK)
   2-Amino-4-hydroxy-6-hydroxymethyl-7,8-dihydropteridine + ATP → 2-Amino-4-hydroxy-6-hydroxymethyl-7,8-dihydropteridine diphosphate + AMP + H+  (cytosol)
   Genes: g.1398.peg.3310

19. dihydropteroate synthase (FOLD3), EC 2.5.1.15
   2-Amino-4-hydroxy-6-hydroxymethyl-7,8-dihydropteridine diphosphate + 4-Aminobenzoate → Dihydropteroate + Diphosphate  (cytosol)
   Genes: g.1398.peg.3532

20. 5-Formethyltetrahydrofolate Cyclo-Ligase (FTHFCL), EC 6.3.3.2
   5-formyltetrahydrofolate(2-) + ATP → ADP + 5,10-Methenyltetrahydrofolate + phosphate  (cytosol)
   Genes: g.1398.peg.1611

21. GTP 7, 8-8, 9-Dihydrolase (r0120), EC 3.5.4.16
   GTP + H2O → Formamidopyrimidine nucleoside triphosphate  (cytosol)
   Genes: g.1398.peg.588 or g.1398.peg.2336

22. Formamidopyrimidine Nucleoside Triphosphate 7, 8-8, 9-Dihydrolase (r0775), EC 3.5.4.16
   Formamidopyrimidine nucleoside triphosphate + H2O → 2,5-Diaminopyrimidine nucleoside triphosphate + Formate + H+  (cytosol)
   Genes: g.1398.peg.588 or g.1398.peg.2336

23. GTP 7, 8-8, 9-Dihydrolase (r0777), EC 3.5.4.16
   2,5-Diaminopyrimidine nucleoside triphosphate → 2,5-Diamino-6-(5-triphosphoryl-3,4-trihydroxy-2-oxopentyl)- amino-4-oxopyrimidine  (cytosol)
   Genes: g.1398.peg.588 or g.1398.peg.2336

24. 2-Amino-4-Hydroxy-6- (Erythro-1, 2, 3-Trihydroxypropyl) Dihydropteridine Triphosphate 7, 8-8, 9-Dihydrolase (r0708), EC 3.5.4.16
   7,8-dihydroneopterin 3-triphosphate(4-) + H2O → 2,5-Diamino-6-(5-triphosphoryl-3,4-trihydroxy-2-oxopentyl)- amino-4-oxopyrimidine  (cytosol)
   Genes: g.1398.peg.588 or g.1398.peg.2336